One subsystem of AGORA2 Enterobacter cloacae subsp cloacae ENHKU01, a genome-scale metabolic model of Enterobacter cloacae subsp cloacae ENHKU01, version 2.01: 8 reactions and 11 genes.

1. UDP-apiose:apigenin 7-O-beta-D-glucoside 2-O-beta-D-apiofuranosyltransferase
   Apigenin 7-O-beta-D-glucoside + UDP-apiose <-> Apigenin 7-O-[beta-D-apiosyl-(1->2)-beta-D-glucoside] + H+ + UDP  (cytosol)
   Genes: ECENHK_RS05125

2. arabinotriose arabinosidase, periplasmatic
   Arabinotriose + 2 H2O -> 3 L-arabinose  (periplasm)

3. ATP:L-arabinose 1-phosphotransferase
   L-arabinose + ATP <-> ADP + beta-L-Arabinose 1-phosphate  (cytosol)
   Genes: ECENHK_RS22100 or WP_014885723.1

4. a-galactosidase (melibiose), EC 3.2.1.22
   H2O + Melibiose -> D-Galactose + D-glucose  (cytosol)
   Genes: WP_014885728.1 or ECENHK_RS22125
   MetaNetX MNXR93706

5. a-galactosidase (stachyose), EC 3.2.1.22
   H2O + Stachyose <-> D-Galactose + Raffinose  (cytosol)
   Genes: ECENHK_RS22125 or WP_014885728.1
   MetaNetX MNXR35877

6. Raffinose galactohydrolase, EC 3.2.1.22
   H2O + Raffinose -> D-Galactose + Sucrose  (cytosol)
   Genes: WP_014885728.1 or ECENHK_RS22125
   MetaNetX MNXR32322

7. sucrose hydrolyzing enzyme, EC 3.2.1.26
   H2O + Sucrose -> D-Fructose + D-glucose  (cytosol)
   Genes: WP_014883042.1 or ECENHK_RS06805 or ECENHK_RS02575 or WP_014882295.1
   MetaNetX MNXR93687

8. Vicianin hydrolase
   Benzaldehyde cyanohydrin + Vicianose <-> H2O + (R)-Vicianin  (cytosol)
   Genes: ECENHK_RS16655 or ECENHK_RS00330

Genes: ECENHK_RS05125, ECENHK_RS22100, WP_014885723.1, WP_014885728.1, ECENHK_RS22125, WP_014883042.1, ECENHK_RS06805, ECENHK_RS02575, WP_014882295.1, ECENHK_RS16655, ECENHK_RS00330

Subsystem: Plant polysaccharide degradation